One subsystem of Results_151012_glucose_0.25_iMM904_NADcorrected_1127_FTHFLm (tlawrence3/Tasmanian-Devil), a genome-scale metabolic model of Saccharomyces cerevisiae S288C: 7 reactions and 5 genes.
The model file names no subsystems; reactions are grouped by the subsystem or pathway that their identifiers have in BiGG, VMH, KEGG or MetaCyc, so a group may be only a fragment of its pathway.

1. Hydroxymethylglutaryl CoA reductase, EC 1.1.1.34
   Coenzyme_A + R Mevalonate + 2 NADP+ <-> 2 H + Hydroxymethylglutaryl_CoA + 2 Nicotinamide adenine dinucleotide phosphate reduced  (cytosol)
   Genes: HMG2 [YLR450W] or HMG1 [YML075C]

2. Mevalonate kinase  atp, EC 2.7.1.36
   ATP + R Mevalonate -> R 5 Phosphomevalonate + ADP + H  (cytosol)
   Genes: ERG12 [YMR208W]

3. Phosphomevalonate kinase, EC 2.7.4.2
   R 5 Phosphomevalonate + ATP -> R 5 Diphosphomevalonate + ADP  (cytosol)
   Genes: ERG8 [YMR220W]

4. Diphosphomevalonate decarboxylase, EC 4.1.1.33
   R 5 Diphosphomevalonate + ATP -> ADP + CO2 + Isopentenyl_diphosphate + Phosphate  (cytosol)
   Genes: MVD1 [YNR043W]

5. Mevalonate kinase  ctp, EC 2.7.1.36
   CTP + R Mevalonate -> R 5 Phosphomevalonate + CDP + H  (cytosol)
   Genes: ERG12 [YMR208W]

6. Mevalonate kinase  gtp, EC 2.7.1.36
   GTP + R Mevalonate -> R 5 Phosphomevalonate + GDP + H  (cytosol)
   Genes: ERG12 [YMR208W]

7. Mevalonate kinase  utp, EC 2.7.1.36
   R Mevalonate + UTP -> R 5 Phosphomevalonate + H + UDP  (cytosol)
   Genes: ERG12 [YMR208W]

Genes: MVD1, HMG2, HMG1, ERG12, ERG8

Subsystem: Sterol Biosynthesis